KBase model GCF_000191145.1: Valine, leucine and isoleucine biosynthesis
Organism: Acinetobacter pittii PHEA-2
8 reactions and 6 genes.
The model file names no subsystems; reactions are grouped by the subsystem or pathway that their identifiers have in BiGG, VMH, KEGG or MetaCyc, so a group may be only a fragment of its pathway.

1. acetyl-CoA:3-methyl-2-oxobutanoate C-acetyltransferase (thioester-hydrolysing, carboxymethyl-forming), EC 2.3.3.13, 4.1.3.12
   H2O + Acetyl-CoA + 3-Methyl-2-oxobutanoate → CoA + H+ + 2-Isopropylmalate  (cytosol)
   Genes: leuA [BDGL_003385]

2. 2-Isopropylmalate hydro-lyase, EC 4.2.1.33
   2-Isopropylmalate ⇌ H2O + 2-Isopropylmaleate  (cytosol)
   Genes: leuD [BDGL_003328] or leuC [BDGL_003327] or (leuD [BDGL_003328] and leuC [BDGL_003327])

3. 3-Isopropylmalate hydro-lyase, EC 4.2.1.33
   3-Isopropylmalate ⇌ H2O + 2-Isopropylmaleate  (cytosol)
   Genes: leuD [BDGL_003328] or leuC [BDGL_003327] or (leuD [BDGL_003328] and leuC [BDGL_003327])

4. (S)-2-Aceto-2-hydroxybutanoate:NADP+ oxidoreductase (isomerizing), EC 1.1.1.86, 5.4.99.3
   2-Aceto-2-hydroxybutanoate ⇌ (R)-3-Hydroxy-3-methyl-2-oxopentanoate  (cytosol)
   Genes: ilvC [BDGL_003455]

5. (R)-2,3-Dihydroxy-3-methylpentanoate:NADP+ oxidoreductase (isomerizing), EC 1.1.1.86
   NADP + 2,3-Dihydroxy-3-methylvalerate ⇌ NADPH + H+ + (R)-3-Hydroxy-3-methyl-2-oxopentanoate  (cytosol)
   Genes: ilvC [BDGL_003455]

6. 3-Isopropylmalate:NAD+ oxidoreductase, EC 1.1.1.85
   NAD + 3-Isopropylmalate ⇌ NADH + H+ + 2-isopropyl-3-oxosuccinate  (cytosol)
   Genes: leuB [BDGL_003330]

7. (R)-2,3-Dihydroxy-3-methylpentanoate hydro-lyase, EC 4.2.1.9
   2,3-Dihydroxy-3-methylvalerate → H2O + 3MOP  (cytosol)
   Genes: ilvD1 [BDGL_002927]

8. (R)-2,3-Dihydroxy-3-methylbutanoate:NADP+ oxidoreductase (isomerizing), EC 1.1.1.86
   NADP + 2,3-Dihydroxy-isovalerate ⇌ NADPH + H+ + 2-Oxo-3-hydroxyisovalerate  (cytosol)
   Genes: ilvC [BDGL_003455]